# Cobalamin transport and metabolism - Sphingopyxis sp. MG
KEGG pathway spho04980
Organism: Sphingopyxis sp. MG (Prokaryotes > Bacteria > Alphaproteobacteria > Sphingopyxis)
The steps and any description are KEGG's general ones. This genome's genes are matched to them by orthology.
Class: Organismal Systems > Digestive system

Interactions and regulation (reference wiring, genes placed by orthology)
C3E99_16680 [MMAB] activates Cob(II)alamin by binding.
Cobamide coenzyme activates C3E99_09030 [MUT].

Genes
C3E99_16680: ATP:cob(I)alamin adenosyltransferase [K00798; EC 2.5.1.17]
C3E99_09030: methylmalonyl-CoA mutase [K01847; EC 5.4.99.2]
C3E99_01480: 5-methyltetrahydrofolate--homocysteine methyltransferase [K00548; EC 2.1.1.13]
metH (C3E99_01490): methionine synthase [K00548; EC 2.1.1.13]
